filtered-Reactions.tbl (DriesClose/Validation-PaRMMoSaHN): putrescine degradation V
Organism: an organism or community that the file does not name
3 reactions and 3 genes.

reaction | equation | compartment | EC | gene rule | PMID
3-aminopropanal:NAD+ oxidoreductase | 2 H+ + NADH + beta-Alanine ⇌ H2O + NAD + 3-Aminopropanal | cytosol | 1.2.1.19, 1.5.1.35 | EGBHEG_04120 or EGBHEG_26430 or EGBHEG_26450 | -
4-aminobutanal:NAD+ 1-oxidoreductase | H2O + NAD + 4-Aminobutanal → 2 H+ + NADH + GABA | cytosol | 1.2.1.19, 1.5.1.35 | EGBHEG_04120 or EGBHEG_26430 or EGBHEG_26450 | -
1-pyrroline dehydrogenase | 2 H2O + NAD + 1-Pyrroline → 2 H+ + NADH + GABA | cytosol | 1.2.1.19, 1.5.1.35 | EGBHEG_04120 or EGBHEG_26430 or EGBHEG_26450 | -